One subsystem of ecModel (SysBioChalmers/EnzymeConstrained_humanModels), a genome-scale metabolic model of Homo sapiens: 8 reactions and 4 genes.

- 11-cis-retinal + H+ + NADPH + O2 => 4-OH-9-cis-retinal + H2O + NADP+ in the cytosol. RE1905 (EC 2.5.1.18), no gene assigned.
- 9-cis-retinol + NADP+ => pmet_RDH2a in the cytosol. Retinol Dehydrogenase (9-Cis, NADPH) (arm), encoded by RDH11 or RDH13 or RDH14.
- 0.15432 prot_Q8TC12 [extracellular] + pmet_RDH2a [cytosol] => 9-cis-retinal [cytosol] + H+ [cytosol] + NADPH [cytosol]. Retinol Dehydrogenase (9-Cis, NADPH) (No1), encoded by RDH11.
- 9-cis-retinal + H+ + NADPH + O2 => 4-OH-retinal + H2O + NADP+ in the cytosol. RE1906 (EC 2.5.1.18), no gene assigned.
- 1.1067e-06 prot_Q8NBN7 [extracellular] + pmet_RDH2a [cytosol] => 9-cis-retinal [cytosol] + H+ [cytosol] + NADPH [cytosol]. Retinol Dehydrogenase (9-Cis, NADPH) (No2), encoded by RDH13.
- 1.1067e-06 prot_Q9HBH5 [extracellular] + pmet_RDH2a [cytosol] => 9-cis-retinal [cytosol] + H+ [cytosol] + NADPH [cytosol]. Retinol Dehydrogenase (9-Cis, NADPH) (No3), encoded by RDH14.
- retinol + R Total 2 Coenzyme A => CoA + Fatty Acid Retinol in the cytosol. Retinol Acyltransferase (EC 2.3.1.76), no gene assigned.
- H2O [cytosol] + Fatty Acid Retinol [cytosol] + 3.1095e-08 prot_P41247 [extracellular] => H+ [cytosol] + retinol [cytosol] + R Total 2 Position [cytosol]. Retinyl Ester Hydrolase (No1), encoded by PNPLA4.

Genes: RDH11, RDH13, RDH14, PNPLA4

Subsystem: Vitamin A metabolism